Cardiolipin Biosynthesis CL(8:0/10:0/i-16:0/i-20:0) (SMP0306718)

Organism: Mus musculus
Category: Metabolite Pathway / Metabolic

Summary:
Cardiolipin (CL) is an important component of the inner mitochondrial membrane where it constitutes about 20% of the total lipid composition. It is essential for the optimal function of numerous enzymes that are involved in mitochondrial energy metabolism (Wikipedia). Cardiolipin biosynthesis occurs mainly in the mitochondria, but there also exists an alternative synthesis route for CDP-diacylglycerol that takes place in the endoplasmic reticulum. This second route may supplement this pathway. All membrane-localized enzymes are coloured dark green in the image. First, dihydroxyacetone phosphate (or glycerone phosphate) from glycolysis is used by the cytosolic enzyme glycerol-3-phosphate dehydrogenase [NAD(+)] to synthesize sn-glycerol 3-phosphate. Second, the mitochondrial outer membrane enzyme glycerol-3-phosphate acyltransferase esterifies an acyl-group to the sn-1 position of sn-glycerol 3-phosphate to form 1-acyl-sn-glycerol 3-phosphate (lysophosphatidic acid or LPA). Third, the enzyme 1-acyl-sn-glycerol-3-phosphate acyltransferase converts LPA into phosphatidic acid (PA or 1,2-diacyl-sn-glycerol 3-phosphate) by esterifying an acyl-group to the sn-2 position of the glycerol backbone. PA is then transferred to the inner mitochondrial membrane to continue cardiolipin synthesis. Fourth, magnesium-dependent phosphatidate cytidylyltransferase catalyzes the conversion of PA into CDP-diacylglycerol. Fifth, CDP-diacylglycerol--glycerol-3-phosphate 3-phosphatidyltransferase synthesizes phosphatidylglycerophosphate (PGP). Sixth, phosphatidylglycerophosphatase and protein-tyrosine phosphatase dephosphorylates PGP to form phosphatidylglycerol (PG). Last, cardiolipin synthase catalyzes the synthesis of cardiolipin by transferring a phosphatidyl group from a second CDP-diacylglycerol to PG. It requires a divalent metal cation cofactor.

Proteins:
Glycerol-3-phosphate dehydrogenase [NAD(+)], cytoplasmic (Gpd1, P13707); Glycerol-3-phosphate dehydrogenase [NAD(+)], cytoplasmic (Gpd1, Q5DTS5); 1-Acyl-sn-glycerol-3-phosphate acyltransferase epsilon (Agpat5, Q9D1E8); 1-acyl-sn-glycerol-3-phosphate acyltransferase epsilon (Agpat5, Q8CGN6); Phosphatidate cytidylyltransferase 2 (Cds2, Q99L43); Phosphatidate cytidylyltransferase 2 (Cds2, Q6NSU1); CDP-diacylglycerol--glycerol-3-phosphate 3-phosphatidyltransferase, mitochondrial (Pgs1, Q8BHF7); CDP-diacylglycerol--glycerol-3-phosphate 3-phosphatidyltransferase, mitochondrial (Pgs1, Q8R4R7); Phosphatidylglycerophosphatase and protein-tyrosine phosphatase 1 (Ptpmt1, Q66GT5); Phosphatidylglycerophosphatase and protein-tyrosine phosphatase 1 (Ptpmt1, Q9D622); Glycerol-3-phosphate acyltransferase; Cardiolipin synthase

Genes in the diagram:
Gpam, Crls1

Metabolites:
CDP-DG(i-16:0/i-20:0); Coenzyme A; Cytidine monophosphate; Cytidine triphosphate; Decanoyl-CoA; Dihydroxyacetone phosphate; Glycerol 3-phosphate; Hydrogen Ion; LysoPA(8:0/0:0); NAD; NADH; Octanoyl-CoA; PA(8:0/10:0); PG(16:0/16:0); Phosphate; Pyrophosphate; Water

Reactions among these elements:
1. Dihydroxyacetone phosphate + NADH => Glycerol 3-phosphate + NAD; catalyst: Glycerol-3-phosphate dehydrogenase [NAD(+)], cytoplasmic (Gpd1)
2. Octanoyl-CoA + Glycerol 3-phosphate => Coenzyme A + LysoPA(8:0/0:0); catalyst: Glycerol-3-phosphate acyltransferase (Gpam)

References:
PMID 3027100, PMID 3755721, PMID 3015943, PMID 1721057, PMID 16682971, PMID 16141072